AGORA2 Enterococcus faecalis B3196: Transport, extracellular (part 1 of 2)
Organism: Enterococcus faecalis B3196
174 reactions and 181 genes.

reaction | equation | compartment | EC | gene rule | PMID
15DAPt: 1,5-Diaminopentane (cadaverine) export | 1,5-Diaminopentane [cytosol] → 1,5-Diaminopentane [extracellular space] | several | - | - | -
2OBUTt2r: 2-Oxobutanoate transport via proton symport, reversible | 2-Oxobutanoate [extracellular space] + H+ [extracellular space] ⇌ 2-Oxobutanoate [cytosol] + H+ [cytosol] | several | - | - | -
4ABZt2: 4-aminobenzoic acid transport via proton symport | 4-Aminobenzoate [extracellular space] + H+ [extracellular space] → 4-Aminobenzoate [cytosol] + H+ [cytosol] | several | - | - | -
5FURAt: 5-Fluorouracil transport via Faciliated Diffusion | 5-Fluorouracil [extracellular space] ⇌ 5-Fluorouracil [cytosol] | several | - | - | -
ACALDt: Acetaldehyde Reversible Transport | Acetaldehyde [extracellular space] ⇌ Acetaldehyde [cytosol] | several | - | - | -
ACGAMt2: N-acetylglucosamine transport via proton symport irreversible | N-acetyl-D-glucosamine [extracellular space] + H+ [extracellular space] → N-acetyl-D-glucosamine [cytosol] + H+ [cytosol] | several | - | - | -
ACGApts: N-Acetyl-D-glucosamine transport via PEP:Pyr PTS | N-acetyl-D-glucosamine [extracellular space] + Phosphoenolpyruvate [cytosol] → N-acetyl-D-glucosamine 6-phosphate(2-) [cytosol] + Pyruvate [cytosol] | several | 2.7.1.69 | SOY_RS06785 and unknown gene and (SOY_RS05945 or SOY_RS05950 or SOY_RS10780) and (SOY_RS05950 or SOY_RS10780 or SOY_RS05945) | -
PYRt2r: Transport of Pyruvate Reversible via Proton Symport | H+ [extracellular space] + Pyruvate [extracellular space] ⇌ H+ [cytosol] + Pyruvate [cytosol] | several | - | - | -
ACTNdiff: R acetoin diffusion | (R)-Acetoin [extracellular space] ⇌ (R)-Acetoin [cytosol] | several | - | - | -
ACtr: acetate transporter | Acetate [extracellular space] ⇌ Acetate [cytosol] | several | - | - | -
ADEt2: adenine transport in via proton symport | Adenine [extracellular space] + H+ [extracellular space] → Adenine [cytosol] + H+ [cytosol] | several | - | - | -
ADNCNT3tc: Adenosine Transport Cnt3 | Adenosine [extracellular space] + H+ [extracellular space] ⇌ Adenosine [cytosol] + H+ [cytosol] | several | - | - | -
ADOCBLabc: Adenosylcobalamin transport via ABC system | Adenosylcobalamin [extracellular space] + ATP [cytosol] + H2O [cytosol] → Adenosylcobalamin [cytosol] + ADP [cytosol] + H+ [cytosol] + phosphate [cytosol] | several | - | 1157396.3.1664_56.peg | -
ALAASPabc: L-alanyl-L-aspartate transport via ABC system | L-alanyl-L-aspartate [extracellular space] + ATP [cytosol] + H2O [cytosol] → ADP [cytosol] + L-alanyl-L-aspartate [cytosol] + H+ [cytosol] + phosphate [cytosol] | several | - | (SOY_RS07715 or SOY_RS18400) or (SOY_RS18390 or SOY_RS07705) or (SOY_RS07710 or SOY_RS18405) or (SOY_RS10770 or SOY_RS04600 or SOY_RS08570 or SOY_RS16090 or SOY_RS07235 or SOY_RS07690 or SOY_RS19375 or SOY_RS18385 or SOY_RS19460 or SOY_RS12080 or SOY_RS18265 or SOY_RS18075) | -
ALAGLNabc: L-alanyl-L-glutamine transport via ABC system | L-alanyl-L-glutamine [extracellular space] + ATP [cytosol] + H2O [cytosol] → ADP [cytosol] + L-alanyl-L-glutamine [cytosol] + H+ [cytosol] + phosphate [cytosol] | several | - | (SOY_RS18400 or SOY_RS07715) or (SOY_RS18390 or SOY_RS07705) or (SOY_RS07710 or SOY_RS18405) or (SOY_RS18265 or SOY_RS12080 or SOY_RS18075 or SOY_RS19460 or SOY_RS18385 or SOY_RS07690 or SOY_RS19375 or SOY_RS08570 or SOY_RS16090 or SOY_RS04600 or SOY_RS10770 or SOY_RS07235) | -
ALAGLUabc: L-alanyl-L-glutamate transport via ABC system | L-alanyl-L-glutamate [extracellular space] + ATP [cytosol] + H2O [cytosol] → ADP [cytosol] + L-alanyl-L-glutamate [cytosol] + H+ [cytosol] + phosphate [cytosol] | several | - | (SOY_RS18400 or SOY_RS07715) or (SOY_RS07705 or SOY_RS18390) or (SOY_RS18405 or SOY_RS07710) or (SOY_RS18385 or SOY_RS19460 or SOY_RS18075 or SOY_RS12080 or SOY_RS18265 or SOY_RS07235 or SOY_RS04600 or SOY_RS10770 or SOY_RS08570 or SOY_RS16090 or SOY_RS19375 or SOY_RS07690) | -
ALAGLYabc: L-alanylglycine transport via ABC system | L-alanylglycine [extracellular space] + ATP [cytosol] + H2O [cytosol] → ADP [cytosol] + L-alanylglycine [cytosol] + H+ [cytosol] + phosphate [cytosol] | several | - | (SOY_RS18400 or SOY_RS07715) or (SOY_RS18390 or SOY_RS07705) or (SOY_RS07710 or SOY_RS18405) or (SOY_RS12080 or SOY_RS18265 or SOY_RS18075 or SOY_RS18385 or SOY_RS19460 or SOY_RS07690 or SOY_RS19375 or SOY_RS10770 or SOY_RS04600 or SOY_RS16090 or SOY_RS08570 or SOY_RS07235) | -
ALAHISabc: L-alanyl-L-histidine transport via ABC system | L-alanyl-L-histidine [extracellular space] + ATP [cytosol] + H2O [cytosol] → ADP [cytosol] + L-alanyl-L-histidine [cytosol] + H+ [cytosol] + phosphate [cytosol] | several | - | (SOY_RS07715 or SOY_RS18400) or (SOY_RS18390 or SOY_RS07705) or (SOY_RS18405 or SOY_RS07710) or (SOY_RS07690 or SOY_RS19375 or SOY_RS10770 or SOY_RS04600 or SOY_RS08570 or SOY_RS16090 or SOY_RS07235 or SOY_RS12080 or SOY_RS18265 or SOY_RS18075 or SOY_RS18385 or SOY_RS19460) | -
ALALEUabc: L-alanyl-L-leucine transport via ABC system | L-alanyl-L-leucine [extracellular space] + ATP [cytosol] + H2O [cytosol] → ADP [cytosol] + L-alanyl-L-leucine [cytosol] + H+ [cytosol] + phosphate [cytosol] | several | - | (SOY_RS18400 or SOY_RS07715) or (SOY_RS07705 or SOY_RS18390) or (SOY_RS18405 or SOY_RS07710) or (SOY_RS07690 or SOY_RS19375 or SOY_RS04600 or SOY_RS10770 or SOY_RS16090 or SOY_RS08570 or SOY_RS07235 or SOY_RS12080 or SOY_RS18265 or SOY_RS18075 or SOY_RS18385 or SOY_RS19460) | -
ALAPAT4te: Transport of Alanine via Pat4 | L-alanine [extracellular space] ⇌ L-alanine [cytosol] | several | - | 1157396.3.1151.peg | -
ALATHRabc: L-alanyl-L-threonine transport via ABC system | L-alanyl-L-threonine [extracellular space] + ATP [cytosol] + H2O [cytosol] → ADP [cytosol] + L-alanyl-L-threonine [cytosol] + H+ [cytosol] + phosphate [cytosol] | several | - | (SOY_RS18400 or SOY_RS07715) or (SOY_RS07705 or SOY_RS18390) or (SOY_RS07710 or SOY_RS18405) or (SOY_RS18385 or SOY_RS19460 or SOY_RS12080 or SOY_RS18265 or SOY_RS18075 or SOY_RS10770 or SOY_RS04600 or SOY_RS08570 or SOY_RS16090 or SOY_RS07235 or SOY_RS07690 or SOY_RS19375) | -
ALLTNt2r: Allatoin transport in via proton symport | Allantoin [extracellular space] + H+ [extracellular space] ⇌ Allantoin [cytosol] + H+ [cytosol] | several | - | SOY_RS19145 or SOY_RS17875 | -
ARBTpts: arbutin transport via PEP:Pyr PTS | Arbutin [extracellular space] + Phosphoenolpyruvate [cytosol] → Arbutin 6-phosphate [cytosol] + Pyruvate [cytosol] | several | - | SOY_RS06785 and (SOY_RS19655 or SOY_RS15510 or SOY_RS11210) and (SOY_RS11210 or SOY_RS19655 or SOY_RS15510) and (SOY_RS19655 or SOY_RS15510 or SOY_RS11210) and unknown gene | -
ARBabc: L-arabinose transport via ABC system | L-arabinose [extracellular space] + ATP [cytosol] + H2O [cytosol] → ADP [cytosol] + L-arabinose [cytosol] + H+ [cytosol] + phosphate [cytosol] | several | 3.6.3.17 | (SOY_RS14140 and SOY_RS14145 and SOY_RS14150) or SOY_RS07845 | -
ARGabc: L-arginine transport via ABC system | L-arginine [extracellular space] + ATP [cytosol] + H2O [cytosol] → ADP [cytosol] + L-arginine [cytosol] + H+ [cytosol] + phosphate [cytosol] | several | 3.6.3.21 | 1157396.3.238_30.peg or 1157396.3.951_30.peg | -
r1667: Y+Lat2 Utilized Transport | L-arginine [extracellular space] + Ornithine [cytosol] ⇌ L-arginine [cytosol] + Ornithine [extracellular space] | several | - | 1157396.3.147.peg | -
ARGt2: L arginine transport in via proton symport | L-arginine [extracellular space] + H+ [extracellular space] → L-arginine [cytosol] + H+ [cytosol] | several | - | - | -
ARSENBabc: arsenobetaine transport in via ABC system | Arsenobetaine [extracellular space] + ATP [cytosol] + H2O [cytosol] → ADP [cytosol] + Arsenobetaine [cytosol] + H+ [cytosol] + phosphate [cytosol] | several | - | SOY_RS15705 and SOY_RS15700 and SOY_RS15705 | -
ASNt2r: L-asparagine reversible transport via proton symport | L-asparagine [extracellular space] + H+ [extracellular space] ⇌ L-asparagine [cytosol] + H+ [cytosol] | several | - | - | -
ASPt2r: L-aspartate reversible transport via proton symport | L-aspartate [extracellular space] + H+ [extracellular space] ⇌ L-aspartate [cytosol] + H+ [cytosol] | several | - | - | -
CAt4i: Calcium transport via proton antiport, irreversible | calcium(2+) [extracellular space] + H+ [cytosol] → calcium(2+) [cytosol] + H+ [extracellular space] | several | - | - | -
CBL1abc: Cob(1)alamin transport via ABC system | ATP [cytosol] + Cob(I)alamin [extracellular space] + H2O [cytosol] → ADP [cytosol] + Cob(I)alamin [cytosol] + H+ [cytosol] + phosphate [cytosol] | several | 3.6.3.33 | unknown gene and SOY_RS11365 and SOY_RS11360 and SOY_RS11355 | -
CBL2abc: Cob(II)alamin transport via ABC system | ATP [cytosol] + Cob(II)alamin [extracellular space] + H2O [cytosol] → ADP [cytosol] + Cob(II)alamin [cytosol] + H+ [cytosol] + phosphate [cytosol] | several | - | SOY_RS11360 and SOY_RS11355 and SOY_RS11365 | -
CD2abc1: cadmium transport out via ABC system | ATP [cytosol] + Cadmium [cytosol] + H2O [cytosol] → ADP [cytosol] + Cadmium [extracellular space] + H+ [cytosol] + phosphate [cytosol] | several | 3.6.3.3, 3.6.3.46 | SOY_RS10225 or SOY_RS15630 or SOY_RS07535 or SOY_RS07010 | -
CELBpts: cellobiose transport via PEPPyr PTS | cellobiose [extracellular space] + Phosphoenolpyruvate [cytosol] → 6-Phospho-beta-D-glucosyl-(1,4)-D-glucose [cytosol] + Pyruvate [cytosol] | several | - | (SOY_RS08230 and (SOY_RS14315 or SOY_RS07360 or SOY_RS10840 or SOY_RS08205 or SOY_RS08235 or SOY_RS19760 or SOY_RS09050 or SOY_RS12355)) or (SOY_RS11975 or SOY_RS08225 or SOY_RS09045 or SOY_RS08200) | -
CGLYabc: L-cysteinylglycine transport via ABC system | ATP [cytosol] + L-cysteinylglycine [extracellular space] + H2O [cytosol] → ADP [cytosol] + L-cysteinylglycine [cytosol] + H+ [cytosol] + phosphate [cytosol] | several | - | (SOY_RS18400 or SOY_RS07715) or (SOY_RS07705 or SOY_RS18390) or (SOY_RS07710 or SOY_RS18405) or (SOY_RS18385 or SOY_RS19460 or SOY_RS12080 or SOY_RS18265 or SOY_RS18075 or SOY_RS10770 or SOY_RS04600 or SOY_RS16090 or SOY_RS08570 or SOY_RS07235 or SOY_RS07690 or SOY_RS19375) | -
CHLabc: choline transport via ABC system | ATP [cytosol] + Choline [extracellular space] + H2O [cytosol] → ADP [cytosol] + Choline [cytosol] + H+ [cytosol] + phosphate [cytosol] | several | - | SOY_RS07485 and SOY_RS07495 and SOY_RS07490 and SOY_RS07500 | -
CHOLabc: Choline ABC transport | ATP [cytosol] + Choline sulfate [extracellular space] + H2O [cytosol] → ADP [cytosol] + Choline sulfate [cytosol] + H+ [cytosol] + phosphate [cytosol] | several | - | SOY_RS07495 and SOY_RS07485 and SOY_RS07490 and SOY_RS07500 | -
CITt2: citrate transport in via proton symport | Citrate [extracellular space] + H+ [extracellular space] → Citrate [cytosol] + H+ [cytosol] | several | - | - | -
CO2t: CO2 Transporter via Diffusion | CO2 [extracellular space] ⇌ CO2 [cytosol] | several | - | - | -
COBALTt5: cobalt transport in/out via permease (no H+) | Co2+ [cytosol] ⇌ Co2+ [extracellular space] | several | - | SOY_RS08075 | -
CRNabc: L-carnitine transport via ABC system | ATP [cytosol] + L-Carnitine [extracellular space] + H2O [cytosol] → ADP [cytosol] + L-Carnitine [cytosol] + H+ [cytosol] + phosphate [cytosol] | several | - | SOY_RS07500 and SOY_RS07490 and SOY_RS07495 and SOY_RS07485 | -
CSNt2: cytosine transport in via proton symport | cytosine [extracellular space] + H+ [extracellular space] → cytosine [cytosol] + H+ [cytosol] | several | - | SOY_RS19145 | -
CTBTabc: Crotono-betaine ABC transport | ATP [cytosol] + crotonobetaine [extracellular space] + H2O [cytosol] → ADP [cytosol] + crotonobetaine [cytosol] + H+ [cytosol] + phosphate [cytosol] | several | - | SOY_RS15700 and SOY_RS15705 and SOY_RS15705 | -
CYSt2r: L-cysteine reversible transport via proton symport | L-cysteine [extracellular space] + H+ [extracellular space] ⇌ L-cysteine [cytosol] + H+ [cytosol] | several | - | - | -
DFDCYTDabc: Gemcitabine (2,2-difluorodeoxycytidine) Purine nucleoside ABC transporter | ATP [cytosol] + Gemcitabine [extracellular space] + H2O [cytosol] → ADP [cytosol] + Gemcitabine [cytosol] + H+ [cytosol] + phosphate [cytosol] | several | - | 1157396.3.174_22.peg or 1157396.3.175_22.peg or 1157396.3.176_23.peg or 1157396.3.177_24.peg or 1157396.3.178_25.peg | -
DFDURIte: 2,2-Difluorodeoxyuridine export | 2,2-Difluorodeoxyuridine [cytosol] → 2,2-Difluorodeoxyuridine [extracellular space] | several | - | 1157396.3.174_22.peg or 1157396.3.175_22.peg or 1157396.3.176_23.peg or 1157396.3.177_24.peg or 1157396.3.178_25.peg | -
DOPA34DHPHEt: L-Dopa/Dopamine antiport | L-dopa [extracellular space] + Dopamine [cytosol] ⇌ L-dopa [cytosol] + Dopamine [extracellular space] | several | - | 1157396.3.704.peg | -
DOPA34DHPHEt6: L-Dopa/Dopamine antiport via Na+ and proton | L-dopa [extracellular space] + Dopamine [cytosol] + H+ [cytosol] + Sodium [extracellular space] ⇌ L-dopa [cytosol] + Dopamine [extracellular space] + H+ [extracellular space] + Sodium [cytosol] | several | - | 1157396.3.705.peg | -
DRIBabc: Deoxyribose transport via ABC system | ATP [cytosol] + 2-deoxy-D-ribose [extracellular space] + H2O [cytosol] → ADP [cytosol] + 2-deoxy-D-ribose [cytosol] + H+ [cytosol] + phosphate [cytosol] | several | - | unknown genes and SOY_RS17690 and unknown gene | -
ETHAt2: Ethanolamine transport in via proton symport | Ethanolamine [extracellular space] + H+ [extracellular space] → Ethanolamine [cytosol] + H+ [cytosol] | several | - | SOY_RS11265 | -
ETOHt2r: ethanol reversible transport via proton symport | Ethanol [extracellular space] + H+ [extracellular space] ⇌ Ethanol [cytosol] + H+ [cytosol] | several | - | - | -
FCSNt: 5-fluorocytosine transport via Faciliated Diffusion | 5-Fluorocytosine [extracellular space] ⇌ 5-Fluorocytosine [cytosol] | several | - | - | -
FE2abc: iron (II) transport via ABC system | ATP [cytosol] + Fe2+ [extracellular space] + H2O [cytosol] → ADP [cytosol] + Fe2+ [cytosol] + H+ [cytosol] + phosphate [cytosol] | several | - | SOY_RS20640 | -
FE3abc: iron (III) transport via ABC system | ATP [cytosol] + Fe3+ [extracellular space] + H2O [cytosol] → ADP [cytosol] + Fe3+ [cytosol] + H+ [cytosol] + phosphate [cytosol] | several | 3.6.3.30 | - | -
FECRMabc: Ferrichrome transport via ABC module | ATP [cytosol] + Ferrichrome [extracellular space] + H2O [cytosol] → ADP [cytosol] + Ferrichrome [cytosol] + H+ [cytosol] + phosphate [cytosol] | several | - | (SOY_RS18275 and (SOY_RS18280 or SOY_RS18285) and SOY_RS18270) or (unknown gene and SOY_RS05000 and unknown genes | -
FOLABCCte: Folate Transport by ABCa11 | ATP [cytosol] + Folate [cytosol] + H2O [cytosol] → ADP [cytosol] + Folate [extracellular space] + H+ [cytosol] + phosphate [cytosol] | several | - | 1157396.3.996_25.peg | -
FOLte: Folate secretion | Folate [cytosol] → Folate [extracellular space] | several | - | - | -
FORt2r: formate transport in via proton symport | Formate [extracellular space] + H+ [extracellular space] ⇌ Formate [cytosol] + H+ [cytosol] | several | - | SOY_RS18210 or SOY_RS10155 | -
FRUpts: D-fructose transport via PEP:Pyr PTS | D-Fructose [extracellular space] + Phosphoenolpyruvate [cytosol] → D-Fructose 1-phosphate [cytosol] + Pyruvate [cytosol] | several | - | SOY_RS06815 and unknown gene and SOY_RS06815 and SOY_RS06785 and SOY_RS06815 | -
FRUt1r: Transport of D-Fructose via Uniport | D-Fructose [extracellular space] ⇌ D-Fructose [cytosol] | several | - | - | -
GALTpts: Galactitol transport via PEP:Pyr PTS | galactitol [extracellular space] + Phosphoenolpyruvate [cytosol] → Galactitol 1-phosphate [cytosol] + Pyruvate [cytosol] | several | - | unknown genes and SOY_RS06785 and unknown genes | -
GALabc: D-galactose transport via ABC system | ATP [cytosol] + D-Galactose [extracellular space] + H2O [cytosol] → ADP [cytosol] + D-Galactose [cytosol] + H+ [cytosol] + phosphate [cytosol] | several | 3.6.3.17 | - | -
GALt1r: Galactose Transport (Uniport) | D-Galactose [extracellular space] ⇌ D-Galactose [cytosol] | several | - | - | -
GAMpts: D-glucosamine transport via PEP:Pyr PTS | D-Glucosamine [extracellular space] + Phosphoenolpyruvate [cytosol] → D-Glucosamine 6-phosphate [cytosol] + Pyruvate [cytosol] | several | - | unknown gene and SOY_RS06785 | -
GBBTNabc: gbbtn[c] ABC transport | ATP [cytosol] + gamma-butyrobetaine [extracellular space] + H2O [cytosol] → ADP [cytosol] + gamma-butyrobetaine [cytosol] + H+ [cytosol] + phosphate [cytosol] | several | - | SOY_RS15705 and SOY_RS15700 and SOY_RS15705 | -
GLCNt2r: D-gluconate transport via proton symport, reversible | D-gluconate [extracellular space] + H+ [extracellular space] ⇌ D-gluconate [cytosol] + H+ [cytosol] | several | - | - | -
GLCabc: D-glucose transport via ABC system | ATP [cytosol] + D-glucose [extracellular space] + H2O [cytosol] → ADP [cytosol] + D-glucose [cytosol] + H+ [cytosol] + phosphate [cytosol] | several | 3.6.3.17 | (SOY_RS14150 and SOY_RS14145 and SOY_RS14140) or SOY_RS07845 | -
GLCpts: D-glucose transport via PEP:Pyr PTS | D-glucose [extracellular space] + Phosphoenolpyruvate [cytosol] → D-Glucose 6-phosphate [cytosol] + Pyruvate [cytosol] | several | - | unknown genes and SOY_RS14920) or (unknown gene and SOY_RS14920 and unknown genes and SOY_RS06785) or ((SOY_RS07940 or SOY_RS04435) and (SOY_RS04435 or SOY_RS07940)) | -
GLNabc: L-glutamine transport via ABC system | ATP [cytosol] + L-glutamine [extracellular space] + H2O [cytosol] → ADP [cytosol] + L-glutamine [cytosol] + H+ [cytosol] + phosphate [cytosol] | several | 3.6.3.21 | 1157396.3.1698_24.peg | -
GLUt2r: L-glutamate transport via proton symport, reversible | L-glutamate [extracellular space] + H+ [extracellular space] ⇌ L-glutamate [cytosol] + H+ [cytosol] | several | - | SOY_RS20215 | -
GLYASNabc: Glycyl-L-asparagine transport via ABC system | ATP [cytosol] + Glycyl-L-asparagine [extracellular space] + H2O [cytosol] → ADP [cytosol] + Glycyl-L-asparagine [cytosol] + H+ [cytosol] + phosphate [cytosol] | several | - | (SOY_RS07715 or SOY_RS18400) or (SOY_RS18390 or SOY_RS07705) or (SOY_RS18405 or SOY_RS07710) or (SOY_RS18075 or SOY_RS18265 or SOY_RS12080 or SOY_RS19460 or SOY_RS18385 or SOY_RS19375 or SOY_RS07690 or SOY_RS07235 or SOY_RS08570 or SOY_RS16090 or SOY_RS04600 or SOY_RS10770) | -
GLYASPabc: Glycyl-L-aspartate transport via ABC system | ATP [cytosol] + Glycyl-L-aspartate [extracellular space] + H2O [cytosol] → ADP [cytosol] + Glycyl-L-aspartate [cytosol] + H+ [cytosol] + phosphate [cytosol] | several | - | (SOY_RS18400 or SOY_RS07715) or (SOY_RS18390 or SOY_RS07705) or (SOY_RS07710 or SOY_RS18405) or (SOY_RS19375 or SOY_RS07690 or SOY_RS07235 or SOY_RS16090 or SOY_RS08570 or SOY_RS04600 or SOY_RS10770 or SOY_RS18075 or SOY_RS18265 or SOY_RS12080 or SOY_RS19460 or SOY_RS18385) | -
GLYBabc: Glycine betaine transport via ABC system | ATP [cytosol] + glycine betaine [extracellular space] + H2O [cytosol] → ADP [cytosol] + glycine betaine [cytosol] + H+ [cytosol] + phosphate [cytosol] | several | - | (SOY_RS15705 and SOY_RS15700 and SOY_RS15705) or SOY_RS06605 or SOY_RS06610 or SOY_RS15700 | -
GLYCYSabc: Gly-Cys ABC transporter | ATP [cytosol] + Gly-Cys [extracellular space] + H2O [cytosol] → ADP [cytosol] + Gly-Cys [cytosol] + H+ [cytosol] + phosphate [cytosol] | several | - | (SOY_RS07715 or SOY_RS18400) or (SOY_RS07705 or SOY_RS18390) or (SOY_RS18405 or SOY_RS07710) or (SOY_RS18385 or SOY_RS19460 or SOY_RS12080 or SOY_RS18265 or SOY_RS18075 or SOY_RS10770 or SOY_RS04600 or SOY_RS16090 or SOY_RS08570 or SOY_RS07235 or SOY_RS07690 or SOY_RS19375) | -
GLYCt: Glycerol Transport via Channel | Glycerol [cytosol] ⇌ Glycerol [extracellular space] | several | - | SOY_RS12245 or SOY_RS12710 | -
GLYGLNabc: Glycyl-L-glutamine transport via ABC system | ATP [cytosol] + Glycyl-L-glutamine [extracellular space] + H2O [cytosol] → ADP [cytosol] + Glycyl-L-glutamine [cytosol] + H+ [cytosol] + phosphate [cytosol] | several | - | (SOY_RS18400 or SOY_RS07715) or (SOY_RS18390 or SOY_RS07705) or (SOY_RS07710 or SOY_RS18405) or (SOY_RS16090 or SOY_RS08570 or SOY_RS10770 or SOY_RS04600 or SOY_RS07235 or SOY_RS07690 or SOY_RS19375 or SOY_RS19460 or SOY_RS18385 or SOY_RS18265 or SOY_RS12080 or SOY_RS18075) | -
GLYGLUabc: Glycyl-L-glutamate transport via ABC system | ATP [cytosol] + Glycyl-L-glutamate [extracellular space] + H2O [cytosol] → ADP [cytosol] + Glycyl-L-glutamate [cytosol] + H+ [cytosol] + phosphate [cytosol] | several | - | (SOY_RS18400 or SOY_RS07715) or (SOY_RS07705 or SOY_RS18390) or (SOY_RS07710 or SOY_RS18405) or (SOY_RS18385 or SOY_RS19460 or SOY_RS12080 or SOY_RS18265 or SOY_RS18075 or SOY_RS10770 or SOY_RS04600 or SOY_RS08570 or SOY_RS16090 or SOY_RS07235 or SOY_RS07690 or SOY_RS19375) | -
GLYLEUPEPT1tc: Transport of Glycylleucine by the Apical Pept1 Amino Acid Transporters | Glycylleucine [extracellular space] + H+ [extracellular space] → Glycylleucine [cytosol] + H+ [cytosol] | several | - | (SOY_RS07715 or SOY_RS18400) or (SOY_RS07705 or SOY_RS18390) or (SOY_RS18405 or SOY_RS07710) or (SOY_RS07235 or SOY_RS16090 or SOY_RS08570 or SOY_RS10770 or SOY_RS04600 or SOY_RS19375 or SOY_RS07690 or SOY_RS19460 or SOY_RS18385 or SOY_RS18075 or SOY_RS18265 or SOY_RS12080) | -
GLYMETabc: Glycyl-L-methionine transport via ABC system | ATP [cytosol] + Glycyl-L-methionine [extracellular space] + H2O [cytosol] → ADP [cytosol] + Glycyl-L-methionine [cytosol] + H+ [cytosol] + phosphate [cytosol] | several | - | (SOY_RS07715 or SOY_RS18400) or (SOY_RS07705 or SOY_RS18390) or (SOY_RS18405 or SOY_RS07710) or (SOY_RS18075 or SOY_RS18265 or SOY_RS12080 or SOY_RS19460 or SOY_RS18385 or SOY_RS19375 or SOY_RS07690 or SOY_RS07235 or SOY_RS08570 or SOY_RS16090 or SOY_RS04600 or SOY_RS10770) | -